Lactobacillus taiwanensis strain 609h (Tjmoutinho/Lactobacillus): genome-scale metabolic model of Lactobacillus taiwanensis
File 508451.6.xml in the GitHub repository Tjmoutinho/Lactobacillus.

The model has 849 reactions, 934 metabolites and 397 genes. Metabolites by compartment: cytosol 845, extracellular 89.
The model file names no subsystems; reactions are grouped by the subsystem or pathway that their identifiers have in BiGG, VMH, KEGG or MetaCyc, so a group may be only a fragment of its pathway.

Subsystems (reactions, genes):
- Reactions with no subsystem: 238, 174
- Transport: 94, 62
- Exchange and demand reactions: 90, 0
- Pyrimidine metabolism: 37, 33
- Purine metabolism: 32, 24
- Glycolysis / Gluconeogenesis: 17, 25
- Porphyrin and chlorophyll metabolism: 15, 1
- Galactose metabolism: 14, 13
- Amino sugar and nucleotide sugar metabolism: 14, 14
- Pentose phosphate pathway: 14, 13
- Pantothenate and CoA biosynthesis: 9, 4
- Alanine, aspartate and glutamate metabolism: 9, 8
- Terpenoid backbone biosynthesis: 9, 9
- Starch and sucrose metabolism: 8, 7
- Glycerophospholipid metabolism: 8, 7
- One carbon pool by folate: 8, 5
- Nicotinate and nicotinamide metabolism: 8, 7
- Peptidoglycan biosynthesis: 7, 4
- Lysine biosynthesis: 7, 4
- Glycine, serine and threonine metabolism: 7, 11
- Pentose and glucuronate interconversions: 7, 7
- Naphthalene degradation: 7, 4
- Ubiquinone and other terpenoid-quinone biosynthesis: 7, 1
- Propanoate metabolism: 6, 9
- Primary bile acid biosynthesis: 6, 2
- Arginine and proline metabolism: 6, 4
- Pyruvate metabolism: 6, 8
- Fatty acid elongation: 6, 1
- Fructose and mannose metabolism: 6, 7
- Anthocyanin biosynthesis: 6, 1
- Thiamine metabolism: 6, 5
- Streptomycin biosynthesis: 5, 6
- Tryptophan metabolism: 5, 2
- Vitamin B6 metabolism: 5, 2
- Cysteine and methionine metabolism: 4, 6
- Atrazine degradation: 4, 3
- Retinol metabolism: 4, 4
- Histidine metabolism: 4, 4
- Tyrosine metabolism: 4, 5
- Sphingolipid metabolism: 3, 2
- Geraniol degradation: 3, 1
- Drug metabolism - cytochrome P450: 3, 3
- Glutathione metabolism: 3, 3
- Valine, leucine and isoleucine degradation: 3, 1
- D-Glutamine and D-glutamate metabolism: 3, 3
- Limonene and pinene degradation: 2, 1
- Methane metabolism: 2, 4
- Citrate cycle (TCA cycle): 2, 2
- Ascorbate and aldarate metabolism: 2, 2
- Taurine and hypotaurine metabolism: 2, 3
- Phenylalanine metabolism: 2, 2
- Fatty Acid Degradation: 2, 4
- Steroid biosynthesis: 2, 1
- Riboflavin metabolism: 2, 1
- Carbon fixation in photosynthetic organisms: 2, 2
- Ether lipid metabolism: 2, 1
- Polycyclic aromatic hydrocarbon degradation: 2, 1
- Chloroalkane and chloroalkene degradation: 2, 3
- D-Alanine metabolism: 2, 2
- Carotenoid biosynthesis: 2, 2
- Glycosphingolipid biosynthesis - ganglio series: 2, 2
- Folate biosynthesis: 2, 1
- superpathway of chorismate metabolism: 2, 0
- glycine betaine biosynthesis IV (from glycine): 2, 0
- S-adenosyl-L-methionine cycle I: 1, 1
- (aminomethyl)phosphonate degradation: 1, 1
- beta-Alanine metabolism: 1, 1
- Phosphonate and phosphinate metabolism: 1, 1
- pyruvate fermentation to opines: 1, 1
- L-proline biosynthesis II (from arginine): 1, 1
- poly(ribitol phosphate) wall teichoic acid biosynthesis I (B. subtilis): 1, 1
- fructan biosynthesis: 1, 1
- glycerol degradation I: 1, 1
- citrate lyase activation: 1, 1
- Clavulanic acid biosynthesis: 1, 1
- Synthesis and degradation of ketone bodies: 1, 1
- succinoglycan biosynthesis: 1, 1
- Lysine degradation: 1, 0
- Flavone and flavonol biosynthesis: 1, 1
- Butanoate metabolism: 1, 1
- rubber biosynthesis: 1, 1
- Nitrogen metabolism: 1, 1
- sophoraflavanone G biosynthesis: 1, 1
- glycerol degradation V: 1, 3
- heterolactic fermentation: 1, 1
- ATP biosynthesis: 1, 5
- Lipopolysaccharide biosynthesis: 1, 1
- superpathway of methylglyoxal degradation: 1, 1
- aerobic respiration I (cytochrome c): 1, 1
- dibenzothiophene desulfurization: 1, 1
- lactose degradation II: 1, 1
- Cyanoamino acid metabolism: 1, 1
- ophiobolin F biosynthesis: 1, 1
- Metabolism of xenobiotics by cytochrome P450: 1, 3
- L-lysine biosynthesis V: 1, 1
- Glycerolipid metabolism: 1, 3
- Drug metabolism - other enzymes: 1, 1
- C5-Branched dibasic acid metabolism: 1, 1
- sedoheptulose bisphosphate bypass: 1, 3
- pentose phosphate pathway (oxidative branch) I: 1, 1
- superpathway of pentose and pentitol degradation: 1, 1
- L-isoleucine degradation I: 1, 0
- Benzoate degradation: 1, 0
- Fatty acid biosynthesis: 1, 0
- L-leucine degradation I: 1, 0
- Valine, leucine and isoleucine biosynthesis: 1, 0
- enterobacterial common antigen biosynthesis: 1, 0
- heptadecane biosynthesis: 1, 0

Biomass reaction GramPositiveBiomass auto biomass: 41.2914 ATP + 0.00793966 NAD + 0.00793966 NADP + 0.00793966 CoA + 0.00793966 FAD + 0.00793966 Pyridoxal phosphate + 0.00793966 S-Adenosyl-L-methionine + 0.261005 L-Glutamate + 0.00793966 Heme + 0.00793966 Mn2+ + 0.409331 Glycine + 0.00793966 Zn2+ + 0.267561 L-Alanine + 0.0424026 GTP + 0.323695 L-Lysine + 0.148326 L-Aspartate + 0.00793966 GSH + 0.00793966 Sulfate + 0.193398 L-Arginine + 0.0261242 CTP + 0.261005 L-Glutamine + 0.216753 L-Serine + 0.00793966 TPP + 0.00793966 Cu2+ + 0.113498 L-Methionine + 0.0282247 UTP + 0.00793966 Ca2+ + 0.0544956 L-Tryptophan + 0.176189 L-Phenylalanine + 41.257 H+ + 0.11104 L-Tyrosine + 0.056954 L-Cysteine + 0.00793966 Tetrahydrofolate + 0.00793966 Cl- + 0.34746 L-Leucine + 0.0176883 dATP + 0.00793966 Putrescine + 0.0819482 L-Histidine + 0.161028 L-Proline + 0.148326 L-Asparagine + 0.00793966 Co2+ + 0.307716 L-Valine + 0.186842 L-Threonine + 0.00793966 Calomide + 0.00793966 10-Formyltetrahydrofolate + 0.00793966 K+ + 0.00793966 Riboflavin + 0.00918951 dGTP + 0.00793966 Mg + 0.00793966 Spermidine + 0.270429 L-Isoleucine + 0.00793966 5-Methyltetrahydrofolate + 0.00918951 dCTP + 0.0176883 TTP + 0.00793966 Siroheme + 0.00180606 Bactoprenyl diphosphate + 0.00793966 Fe2+ + 0.00793966 fe3 + 0.00180606 tcam + 0.00793966 ACP + 0.00793966 2-Demethylmenaquinone 8 + 0.00793966 Menaquinone 8 + 0.00858713 phosphatidylethanolamine dioctadecanoyl + 0.00858713 Phosphatidylglycerol dioctadecanoyl + 0.00793966 Ubiquinone-8 + 0.00180606 Peptidoglycan polymer (n subunits) + 0.00180606 glycerol teichoic acid (n=45), linked, unsubstituted + 0.00180606 glycerol teichoic acid (n=45), linked, D-ala substituted + 0.00180606 glycerol teichoic acid (n=45), linked, glucose substituted + 0.00858713 Diisoheptadecanoylphosphatidylethanolamine + 0.00858713 Dianteisoheptadecanoylphosphatidylethanolamine + 0.00858713 Diisoheptadecanoylphosphatidylglycerol + 0.00858713 Dianteisoheptadecanoylphosphatidylglycerol + 0.00180606 Stearoyllipoteichoic acid (n=24), linked, unsubstituted + 0.00180606 Isoheptadecanoyllipoteichoic acid (n=24), linked, unsubstituted + 0.00180606 Anteisoheptadecanoyllipoteichoic acid (n=24), linked, unsubstituted + 0.00180606 Stearoyllipoteichoic acid (n=24), linked, glucose substituted + 0.00180606 Isoheptadecanoyllipoteichoic acid (n=24), linked, glucose substituted + 0.00180606 Anteisoheptadecanoyllipoteichoic acid (n=24), linked, glucose substituted + 0.00180606 Stearoyllipoteichoic acid (n=24), linked, N-acetyl-D-glucosamine + 0.00180606 Isoheptadecanoyllipoteichoic acid (n=24), linked, N-acetyl-D-glucosamine + 0.00180606 Anteisoheptadecanoyllipoteichoic acid (n=24), linked, N-acetyl-D-glucosamine + 0.00180606 Stearoyllipoteichoic acid (n=24), linked, D-alanine substituted + 0.00180606 Isoheptadecanoyllipoteichoic acid (n=24), linked, D-alanine substituted + 0.00180606 Anteisoheptadecanoyllipoteichoic acid (n=24), linked, D-alanine substituted + 0.00858713 Stearoylcardiolipin (B. subtilis) + 0.00858713 Isoheptadecanoylcardiolipin (B. subtilis) + 0.00858713 Anteisoheptadecanoylcardiolipin (B. subtilis) + Protein biosynthesis + DNA replication + RNA transcription => 45.354 H2O + 41.257 ADP + 41.2491 Phosphate + 0.184902 PPi + 0.00793966 Dimethylbenzimidazole + 0.00793966 Cobinamide + Biomass + 0.00793966 apo-ACP + 0.00722423 Peptidoglycan polymer (n-1 subunits)